Bile acid metabolism in Escherichia coli 2866350
Subsystem of AGORA2 Escherichia coli 2866350, a genome-scale metabolic model of Escherichia coli 2866350, version 2.01. It holds 6 reactions and 2 genes.

reaction | equation | compartment | EC | gene rule | PMID
7AHSDH: 7-alpha-hydroxysteroid dehydrogenase | Cholate + Nicotinamide adenine dinucleotide <-> 3alpha,12alpha-Dihydroxy-7-oxo-5beta-cholanate + proton + Nicotinamide adenine dinucleotide - reduced | cytosol | - | - | -
7AHSDHepp: 7-alpha hydroxysteroid dehydrogenase, NAD+ dependent, cholate specific, periplasmatic | Cholate [periplasm] + Nicotinamide adenine dinucleotide [cytosol] <-> 3alpha,12alpha-Dihydroxy-7-oxo-5beta-cholanate [periplasm] + proton [cytosol] + Nicotinamide adenine dinucleotide - reduced [cytosol] | several | - | - | -
CDCA7aHSDHepp: 7-alpha hydroxysteroid dehydrogenase, NAD+ dependent, chenodeoxycholate specific, periplasmatic | chenodeoxycholate [periplasm] + Nicotinamide adenine dinucleotide [cytosol] <-> 7-Dehydrochenodeoxycholate [periplasm] + proton [cytosol] + Nicotinamide adenine dinucleotide - reduced [cytosol] | several | - | - | -
GDCABSHepp: Glycodeoxycholate hydrolysis by bile salt hydrolase (EC 3.5.1.24), periplasmatic | Glycodeoxycholic Acid + Water -> deoxycholic acid + Glycine + proton | periplasm | - | - | -
HC01459OR: rxn03289 | 3alpha,7alpha,12alpha,24-Tetrahydroxy-5beta-cholestanoyl-CoA + Nicotinamide adenine dinucleotide <-> 3alpha,7alpha,12alpha-trihydroxy-24-oxo-5beta-cholestan-26-oyl-CoA(4-) + proton + Nicotinamide adenine dinucleotide - reduced | cytosol | - | EC2866350_RS22575 or EC2866350_RS14315 | -
TDCABSHepp: Taurodeoxycholate hydrolysis by bile salt hydrolase (EC 3.5.1.24), periplasmatic | Water + Taurodeoxycholic acid -> deoxycholic acid + Taurine | periplasm | - | - | -

Genes: EC2866350_RS22575, EC2866350_RS14315